Pathway: Relaxin signaling pathway - Pteropus vampyrus (Indian flying fox)
KEGG pathway pgig04926
Organism: Pteropus vampyrus (Indian flying fox) (Eukaryotes > Animals > Mammals > Chiroptera)
Derived from the reference map by orthology, which does not show that the pathway is active here.
Class: Organismal Systems > Endocrine system

Interactions and regulation (reference wiring, genes placed by orthology)
* Key: -> activation, -| inhibition, => induced expression, =| repressed expression, --- binding, -+- dissociation, ..> indirect effect, -/- lost interaction, ... state change.
* 120618480 [RLN1_2] -> RXFP1
* RXFP1 --- GNAO1; 120603881 [GNAS]/120603882 [GNAS]; GNAI2/GNAI3/GNAI1
* GNAO1 -| ADCY5
* GNAO1 --- GNB1 group (GNB1, GNB2, GNB3, GNB4, GNB5, GNG2, GNG3, GNG4, GNG7, GNG8, GNG10, GNG11, GNG12, GNG14, GNGT1, GNGT2)
* ADCY5 -> 3',5'-Cyclic AMP
* 3',5'-Cyclic AMP -> PRKACB/PRKACA
* PRKACB/PRKACA -> CREB1 group (CREB1, ATF2, ATF4, CREB3L4, CREB3L2, CREB3L1, CREB3, CREB3L3, CREB5, ATF6B); NFKBIA (phosphorylation)
* CREB1 group => VEGFA group (VEGFA, VEGFB, VEGFD, VEGFC)
* NFKBIA -+- NFKB1/RELA
* NFKB1/RELA => VEGFA group; NOS2; MMP2/MMP9
* GNB1 group -> PIK3CB group (PIK3CB, PIK3CD, PIK3CA, PIK3R2, PIK3R1, 120620206 [PIK3R1_2_3])
* PIK3CB group -> Phosphatidylinositol-3,4,5-trisphosphate
* PIK3CB group -> RAF1 (indirect effect)
* Phosphatidylinositol-3,4,5-trisphosphate -> AKT2/AKT1/AKT3; PRKCZ
* PRKCZ -> ADCY5 (indirect effect)
* AKT2/AKT1/AKT3 -> NOS3 (phosphorylation)
* NOS3 -> Nitric oxide
* Nitric oxide => MMP9; MMP2; MMP13 (indirect effect)
* Nitric oxide -| SMAD2
* SMAD2 => ACTA2; COL1A1 group (COL1A1, COL1A2, COL3A1, COL4A4, COL4A3, COL4A2, COL4A1, COL4A5, COL4A6)
* RAF1 -> MAP2K1/MAP2K2 (phosphorylation)
* MAP2K1/MAP2K2 -> MAPK1/MAPK3 (phosphorylation)
* MAPK1/MAPK3 => VEGFA group; MMP2/MMP9; NOS1 (indirect effect)
* 120603881 [GNAS]/120603882 [GNAS] -> ADCY5
* 120603881 [GNAS]/120603882 [GNAS] --- GNB1 group
* GNAI2/GNAI3/GNAI1 --- GNB1 group
* MMP2 -> EDN1
* EDN1 -> EDNRB
* EDNRB --- GNAO1; GNAI2/GNAI3/GNAI1
* MMP9 -> EDN1
* NOS1 -> Nitric oxide
* NOS2 -> Nitric oxide
* TGFB1 -> the complex of TGFBR1 + TGFBR2
* the complex of TGFBR1 + TGFBR2 -> SMAD2
* 120618480 [RLN1_2] -> RXFP2
* RXFP2 --- GNAO1; 120603881 [GNAS]/120603882 [GNAS]
* GNAO1 -| ADCY1 group (ADCY1, ADCY2, ADCY3, ADCY4, ADCY5, ADCY6, ADCY7, ADCY8, ADCY9)
* ADCY1 group -> 3',5'-Cyclic AMP
* 120603881 [GNAS]/120603882 [GNAS] -> ADCY1 group
* INSL3 -> RXFP2
* RLN3 -> RXFP3
* RXFP3 --- GNAO1; GNAI2/GNAI3/GNAI1; ARRB1/ARRB2
* RXFP3 -> EGFR (indirect effect)
* GNB1 group -> PLCB2 group (PLCB2, PLCB3, PLCB4, PLCB1)
* PLCB2 group -> PRKCA (indirect effect)
* PRKCA -> NFKBIA (indirect effect)
* PRKCA -> MAP2K4/MAP2K7; HRAS/KRAS/NRAS
* HRAS/KRAS/NRAS -> RAF1
* MAPK1/MAPK3 -> JUN/FOS
* MAP2K4/MAP2K7 -> MAPK13 group (MAPK13, MAPK14, MAPK12, MAPK11); MAPK10/MAPK8/MAPK9 (phosphorylation)
* MAPK10/MAPK8/MAPK9 -> JUN/FOS (phosphorylation)
* MAPK13 group -> JUN/FOS (phosphorylation)
* PIK3CB group -> SRC
* SRC -> SHC1 group (SHC1, SHC2, SHC3, SHC4)
* SHC1 group -> SOS2/SOS1
* SOS2/SOS1 -> HRAS/KRAS/NRAS
* GNAI2/GNAI3/GNAI1 -| ADCY1 group
* EGFR -> GRB2
* GRB2 -> SHC1 group
* INSL5 -> RXFP4
* RXFP4 --- GNAO1; GNAI2/GNAI3/GNAI1; GNA15
* GNA15 -> PLCB2 group
* PLCB2 group -> D-myo-Inositol 1,4,5-trisphosphate; Diacylglycerol

Genes
* PIK3CB (120582132): phosphatidylinositol 4,5-bisphosphate 3-kinase catalytic subunit beta isoform isoform X1 [K00922; EC 2.7.1.153]
* PIK3CD (120585845): LOW QUALITY PROTEIN: phosphatidylinositol 4,5-bisphosphate 3-kinase catalytic subunit delta isoform [K00922; EC 2.7.1.153]
* PIK3CA (120596984): LOW QUALITY PROTEIN: phosphatidylinositol 4,5-bisphosphate 3-kinase catalytic subunit alpha isoform [K00922; EC 2.7.1.153]
* MMP2 (120617290): matrix metalloproteinase-2 (gelatinase A) [K01398; EC 3.4.24.24]
* MMP9 (120603391): matrix metalloproteinase-9 [K01403; EC 3.4.24.35]
* NFKB1 (120591230): nuclear factor NF-kappa-B p105 subunit isoform X1 [K02580]
* PIK3R2 (120606549): phosphatidylinositol 3-kinase regulatory subunit beta [K02649]
* PIK3R1 (120608247): phosphatidylinositol 3-kinase regulatory subunit alpha isoform X1 [K02649]
* 120620206: phosphoinositide-3-kinase regulatory subunit alpha/beta/delta [K02649]
* PRKCA (120600384): protein kinase C alpha type [K02677; EC 2.7.11.13]
* HRAS (120584662): GTPase HRas isoform X1 [K02833]
* SOS2 (120604448): son of sevenless homolog 2 [K03099]
* SOS1 (120621751): son of sevenless homolog 1 isoform X1 [K03099]
* EDNRB (120621524): endothelin receptor type B [K04198]
* RXFP1 (120613450): relaxin family peptide receptor 1 [K04306]
* RXFP2 (120602943): relaxin family peptide receptor 2 [K04307]
* PRKACB (120583269): cAMP-dependent protein kinase catalytic subunit beta isoform X1 [K04345; EC 2.7.11.11]
* PRKACA (120618485): cAMP-dependent protein kinase catalytic subunit alpha [K04345; EC 2.7.11.11]
* GNG12 (120583204): guanine nucleotide-binding protein G(I)/G(S)/G(O) subunit gamma-12 [K04347]
* GNG14 (120618548): putative guanine nucleotide-binding protein G(I)/G(S)/G(O) subunit gamma-14 [K04347]
* EGFR (120602477): epidermal growth factor receptor [K04361; EC 2.7.10.1]
* GRB2 (120600272): growth factor receptor-bound protein 2 [K04364]
* RAF1 (120621476): RAF proto-oncogene serine/threonine-protein kinase isoform X1 [K04366; EC 2.7.11.1]
* MAP2K1 (120604492): dual specificity mitogen-activated protein kinase kinase 1 isoform X1 [K04368; EC 2.7.12.2]
* MAP2K2 (120615382): dual specificity mitogen-activated protein kinase kinase 2 isoform X1 [K04369; EC 2.7.12.2]
* MAPK1 (120606851): mitogen-activated protein kinase 1 isoform X1 [K04371; EC 2.7.11.24]
* MAPK3 (120620121): LOW QUALITY PROTEIN: mitogen-activated protein kinase 3 [K04371; EC 2.7.11.24]
* ATF4 (120602997): cyclic AMP-dependent transcription factor ATF-4 [K04374]
* FOS (120619517): proto-oncogene c-Fos [K04379]
* TGFBR2 (120586804): TGF-beta receptor type-2 [K04388; EC 2.7.11.30]
* MAP2K4 (120589749): dual specificity mitogen-activated protein kinase kinase 4 isoform X1 [K04430; EC 2.7.12.2]
* MAP2K7 (120598851): dual specificity mitogen-activated protein kinase kinase 7 isoform X1 [K04431; EC 2.7.12.2]
* ARRB1 (120590357): beta-arrestin-1 isoform X1 [K04439]
* ARRB2 (120607869): beta-arrestin-2 isoform X1 [K04439]
* MAPK10 (120588349): mitogen-activated protein kinase 10 isoform X1 [K04440; EC 2.7.11.24]
* MAPK8 (120609636): mitogen-activated protein kinase 8 isoform X1 [K04440; EC 2.7.11.24]
* MAPK9 (120616614): mitogen-activated protein kinase 9 isoform X1 [K04440; EC 2.7.11.24]
* MAPK13 (120597571): mitogen-activated protein kinase 13 [K04441; EC 2.7.11.24]
* MAPK14 (120597692): mitogen-activated protein kinase 14 isoform X1 [K04441; EC 2.7.11.24]
* MAPK12 (120602825): mitogen-activated protein kinase 12 isoform X1 [K04441; EC 2.7.11.24]
* MAPK11 (120602826): mitogen-activated protein kinase 11 isoform X1 [K04441; EC 2.7.11.24]
* JUN (120621837): transcription factor AP-1 [K04448]
* ATF2 (120597156): cyclic AMP-dependent transcription factor ATF-2 isoform X1 [K04450]
* AKT2 (120595669): RAC-beta serine/threonine-protein kinase isoform X1 [K04456; EC 2.7.11.1]
* AKT1 (120613959): RAC-alpha serine/threonine-protein kinase isoform X1 [K04456; EC 2.7.11.1]
* AKT3 (120619079): RAC-gamma serine/threonine-protein kinase isoform X1 [K04456; EC 2.7.11.1]
* SMAD2 (120585764): mothers against decapentaplegic homolog 2 isoform X1 [K04500]
* GNAO1 (120617299): LOW QUALITY PROTEIN: guanine nucleotide-binding protein G(o) subunit alpha [K04534]
* GNB1 (120614112): guanine nucleotide-binding protein G(I)/G(S)/G(T) subunit beta-1 [K04536]
* GNB2 (120591822): guanine nucleotide-binding protein G(I)/G(S)/G(T) subunit beta-2 [K04537]
* GNB4 (120597058): guanine nucleotide-binding protein subunit beta-4 [K04538]
* GNB5 (120623087): guanine nucleotide-binding protein subunit beta-5 isoform X1 [K04539]
* GNG3 (120600851): guanine nucleotide-binding protein G(I)/G(S)/G(O) subunit gamma-3 isoform X1 [K04540]
* GNG4 (120592628): guanine nucleotide-binding protein G(I)/G(S)/G(O) subunit gamma-4 [K04541]
* GNG7 (120583739): guanine nucleotide-binding protein G(I)/G(S)/G(O) subunit gamma-7 isoform X1 [K04543]
* GNG8 (120617888): guanine nucleotide-binding protein G(I)/G(S)/G(O) subunit gamma-8 [K04544]
* GNG10 (120608754): guanine nucleotide-binding protein G(I)/G(S)/G(O) subunit gamma-10 [K04545]
* GNG11 (120615015): guanine nucleotide-binding protein G(I)/G(S)/G(O) subunit gamma-11 [K04546]
* GNGT1 (120615017): guanine nucleotide-binding protein G(T) subunit gamma-T1 isoform X1 [K04548]
* GNGT2 (120611274): guanine nucleotide-binding protein G(I)/G(S)/G(O) subunit gamma-T2 [K04549]
* GNAI2 (120582379): guanine nucleotide-binding protein G(i) subunit alpha-2 [K04630]
* GNAI3 (120584991): guanine nucleotide-binding protein G(i) subunit alpha-3 [K04630]
* GNAI1 (120591507): guanine nucleotide-binding protein G(i) subunit alpha-1 [K04630]
* 120603881: neuroendocrine secretory protein 55-like [K04632]
* 120603882: guanine nucleotide-binding protein G(s) subunit alpha isoform X1 [K04632]
* GNA15 (120583760): guanine nucleotide-binding protein subunit alpha-15 [K04637]
* TGFBR1 (120597204): TGF-beta receptor type-1 isoform X1 [K04674; EC 2.7.11.30]
* NFKBIA (120620765): NF-kappa-B inhibitor alpha [K04734]
* RELA (120584840): transcription factor p65 [K04735]
* VEGFA (120596132): vascular endothelial growth factor A isoform X1 [K05448]
* VEGFD (120611103): vascular endothelial growth factor D isoform X1 [K05449]
* VEGFC (120618403): vascular endothelial growth factor C [K05449]
* SRC (120603636): proto-oncogene tyrosine-protein kinase Src [K05704; EC 2.7.10.2]
* PLCB2 (120587190): 1-phosphatidylinositol 4,5-bisphosphate phosphodiesterase beta-2 [K05858; EC 3.1.4.11]
* PLCB3 (120600630): 1-phosphatidylinositol 4,5-bisphosphate phosphodiesterase beta-3 [K05858; EC 3.1.4.11]
* PLCB4 (120611916): 1-phosphatidylinositol 4,5-bisphosphate phosphodiesterase beta-4 [K05858; EC 3.1.4.11]
* PLCB1 (120611973): LOW QUALITY PROTEIN: 1-phosphatidylinositol 4,5-bisphosphate phosphodiesterase beta-1 [K05858; EC 3.1.4.11]
* CREB1 (120587583): cyclic AMP-responsive element-binding protein 1 isoform X1 [K05870]
* COL1A1 (120588945): collagen alpha-1(I) chain isoform X1 [K06236]
* COL1A2 (120615011): collagen alpha-2(I) chain [K06236]
* COL4A4 (120597091): collagen alpha-4(IV) chain [K06237]
* COL4A3 (120597092): collagen alpha-3(IV) chain isoform X1 [K06237]
* COL4A2 (120605335): collagen alpha-2(IV) chain [K06237]
* COL4A1 (120605336): collagen alpha-1(IV) chain isoform X1 [K06237]
* COL4A5 (120616365): collagen alpha-5(IV) chain isoform X1 [K06237]
* COL4A6 (120616381): collagen alpha-6(IV) chain [K06237]
* SHC1 (120592211): SHC-transforming protein 1 isoform X1 [K06279]
* GNB3 (120611665): guanine nucleotide-binding protein G(I)/G(S)/G(T) subunit beta-3 [K07825]
* GNG2 (120604431): guanine nucleotide-binding protein G(I)/G(S)/G(O) subunit gamma-2 [K07826]
* KRAS (120618351): GTPase KRas isoform X1 [K07827]
* NRAS (120585069): GTPase NRas isoform X1 [K07828]
* MMP13 (120599659): matrix metalloproteinase-13 (collagenase 3) [K07994; EC 3.4.24.-]
* ADCY1 (120589581): adenylate cyclase type 1 isoform X1 [K08041; EC 4.6.1.1]
* ADCY2 (120586284): adenylate cyclase type 2 isoform X1 [K08042; EC 4.6.1.1]
* ADCY3 (120621545): LOW QUALITY PROTEIN: adenylate cyclase type 3 [K08043; EC 4.6.1.1]
* ADCY4 (120608523): adenylate cyclase type 4 isoform X1 [K08044; EC 4.6.1.1]
* ADCY5 (120586714): adenylate cyclase type 5 [K08045; EC 4.6.1.1]
* ADCY6 (120618216): adenylate cyclase type 6 isoform X1 [K08046; EC 4.6.1.1]
* ADCY7 (120617254): adenylate cyclase type 7 isoform X1 [K08047; EC 4.6.1.1]
* ADCY8 (120588721): adenylate cyclase type 8 isoform X1 [K08048; EC 4.6.1.1]
* ADCY9 (120620331): adenylate cyclase type 9 [K08049; EC 4.6.1.1]
* RXFP3 (120586213): relaxin family peptide receptor 3 [K08397]
* RXFP4 (120592131): relaxin family peptide receptor 4 [K08398]
* CREB5 (120602391): cyclic AMP-responsive element-binding protein 5 isoform X1 [K09047]
* CREB3L4 (120592160): cyclic AMP-responsive element-binding protein 3-like protein 4 [K09048]
* CREB3L2 (120601151): LOW QUALITY PROTEIN: cyclic AMP-responsive element-binding protein 3-like protein 2 [K09048]
* CREB3L1 (120606645): cyclic AMP-responsive element-binding protein 3-like protein 1 isoform X1 [K09048]
* CREB3 (120612863): cyclic AMP-responsive element-binding protein 3 isoform X1 [K09048]
* CREB3L3 (120615385): cyclic AMP-responsive element-binding protein 3-like protein 3 [K09048]
* ATF6B (120618891): cyclic AMP-dependent transcription factor ATF-6 beta isoform X1 [K09049]
* ACTA2 (120609348): actin, aortic smooth muscle [K12313]
* NOS1 (120606760): nitric oxide synthase, brain [K13240; EC 1.14.13.39]
* NOS2 (120620943): nitric oxide synthase, inducible [K13241; EC 1.14.13.39]
* NOS3 (120601518): LOW QUALITY PROTEIN: nitric oxide synthase, endothelial [K13242; EC 1.14.13.39]
* TGFB1 (120586591): transforming growth factor beta-1 proprotein [K13375]
* EDN1 (120598569): endothelin-1 [K16366]
* VEGFB (120600634): vascular endothelial growth factor B isoform X1 [K16858]
* SHC2 (120589513): SHC-transforming protein 2 isoform X1 [K17447]
* SHC3 (120594118): SHC-transforming protein 3 isoform X1 [K17448]
* SHC4 (120622672): SHC-transforming protein 4 [K17449]
* PRKCZ (120614115): protein kinase C zeta type isoform X1 [K18952; EC 2.7.11.13]
* COL3A1 (120587451): collagen type III alpha [K19720]
* 120618480: prorelaxin-like [K21998]
* INSL3 (120606539): insulin-like 3 [K21999]
* RLN3 (120618495): relaxin-3 [K22000]
* INSL5 (120583196): insulin-like peptide INSL5 [K22001]
